Cardiolipin Biosynthesis CL(i-14:0/i-16:0/i-17:0/20:0) (PW545001)

Organism: Mus musculus
Category: Metabolic
Propagated by homology from PW464729

Description:
Cardiolipin (CL) is an important component of the inner mitochondrial membrane where it constitutes about 20% of the total lipid composition. It is essential for the optimal function of numerous enzymes that are involved in mitochondrial energy metabolism (Wikipedia). Cardiolipin biosynthesis occurs mainly in the mitochondria, but there also exists an alternative synthesis route for CDP-diacylglycerol that takes place in the endoplasmic reticulum. This second route may supplement this pathway. All membrane-localized enzymes are coloured dark green in the image. First, dihydroxyacetone phosphate (or glycerone phosphate) from glycolysis is used by the cytosolic enzyme glycerol-3-phosphate dehydrogenase [NAD(+)] to synthesize sn-glycerol 3-phosphate. Second, the mitochondrial outer membrane enzyme glycerol-3-phosphate acyltransferase esterifies an acyl-group to the sn-1 position of sn-glycerol 3-phosphate to form 1-acyl-sn-glycerol 3-phosphate (lysophosphatidic acid or LPA). Third, the enzyme 1-acyl-sn-glycerol-3-phosphate acyltransferase converts LPA into phosphatidic acid (PA or 1,2-diacyl-sn-glycerol 3-phosphate) by esterifying an acyl-group to the sn-2 position of the glycerol backbone. PA is then transferred to the inner mitochondrial membrane to continue cardiolipin synthesis. Fourth, magnesium-dependent phosphatidate cytidylyltransferase catalyzes the conversion of PA into CDP-diacylglycerol. Fifth, CDP-diacylglycerol--glycerol-3-phosphate 3-phosphatidyltransferase synthesizes phosphatidylglycerophosphate (PGP). Sixth, phosphatidylglycerophosphatase and protein-tyrosine phosphatase dephosphorylates PGP to form phosphatidylglycerol (PG). Last, cardiolipin synthase catalyzes the synthesis of cardiolipin by transferring a phosphatidyl group from a second CDP-diacylglycerol to PG. It requires a divalent metal cation cofactor.

Proteins:
Glycerol-3-phosphate dehydrogenase [NAD(+)], cytoplasmic (Gpd1, P13707); Glycerol-3-phosphate dehydrogenase [NAD(+)], cytoplasmic (Gpd1, Q5DTS5); 1-Acyl-sn-glycerol-3-phosphate acyltransferase epsilon (Agpat5, Q9D1E8); 1-acyl-sn-glycerol-3-phosphate acyltransferase epsilon (Agpat5, Q8CGN6); Phosphatidate cytidylyltransferase 2 (Cds2, Q99L43); Phosphatidate cytidylyltransferase 2 (Cds2, Q6NSU1); CDP-diacylglycerol--glycerol-3-phosphate 3-phosphatidyltransferase, mitochondrial (Pgs1, Q8BHF7); CDP-diacylglycerol--glycerol-3-phosphate 3-phosphatidyltransferase, mitochondrial (Pgs1, Q8R4R7); Phosphatidylglycerophosphatase and protein-tyrosine phosphatase 1 (Ptpmt1, Q66GT5); Phosphatidylglycerophosphatase and protein-tyrosine phosphatase 1 (Ptpmt1, Q9D622); Glycerol-3-phosphate acyltransferase; Cardiolipin synthase

Genes in the diagram:
Gpam, Crls1

Metabolites:
CDP-DG(i-14:0/i-16:0); Coenzyme A; Cytidine monophosphate; Cytidine triphosphate; Dihydroxyacetone phosphate; Glycerol 3-phosphate; Hydrogen Ion; Isohexadecanoyl-CoA; Isotetradecanoyl-CoA; LysoPA(i-14:0/0:0); NAD; NADH; PA(i-14:0/i-16:0); PG(16:0/16:0); PGP(i-14:0/i-16:0); Phosphate; Pyrophosphate; Water

Reactions among these elements:
1. Dihydroxyacetone phosphate + NADH => Glycerol 3-phosphate + NAD; catalyst: Glycerol-3-phosphate dehydrogenase [NAD(+)], cytoplasmic (Gpd1)
2. Isotetradecanoyl-CoA + Glycerol 3-phosphate => Coenzyme A + LysoPA(i-14:0/0:0); catalyst: Glycerol-3-phosphate acyltransferase
3. LysoPA(i-14:0/0:0) + Isohexadecanoyl-CoA => PA(i-14:0/i-16:0) + Coenzyme A; catalyst: 1-Acyl-sn-glycerol-3-phosphate acyltransferase epsilon
4. Cytidine triphosphate + PA(i-14:0/i-16:0) => Pyrophosphate + CDP-DG(i-14:0/i-16:0); catalyst: Phosphatidate cytidylyltransferase 2
5. CDP-DG(i-14:0/i-16:0) + Glycerol 3-phosphate => PGP(i-14:0/i-16:0) + Cytidine monophosphate; catalyst: CDP-diacylglycerol--glycerol-3-phosphate 3-phosphatidyltransferase, mitochondrial